Metabolism of xenobiotics by cytochrome P450 in Collinsella aerofaciens
Subsystem of 74426.49 (emmamglass/PATHGENN), a genome-scale metabolic model of Collinsella aerofaciens. It holds 21 reactions and 3 genes.
The model file names no subsystems; reactions are grouped by the subsystem or pathway that their identifiers have in BiGG, VMH, KEGG or MetaCyc, so a group may be only a fragment of its pathway.
The model names genes by KEGG entries, such as ppy:PPE_00921. These are probably homologs, not this organism's own genes.

reaction | equation | compartment | EC | gene rule | PMID
rxn32876_c: 1,2-Dihydronaphthalene-1,2-diol dehydrogenase | 1,2-Dihydronaphthalene-1,2-diol + NADP → 1,2-Naphthalenediol + NADPH + H+ | cytosol | 1.3.1.20 | ppy:PPE_00921 | -
rxn16246_c: glutathione-S-transferase | 2,3-Epoxyaflatoxin B1 + GSH ⇌ Aflatoxin B1exo-8,9-epoxide-GSH | cytosol | 2.5.1.18 | pfb:VO64_0626 | -
rxn04895_c: 1,1-Dichloroethylene-Epoxide:Glutathione S-(Chloroepoxyethyl)Transferase [2-(S-Glutathionyl)Acetyl-Chloride-Forming] | 2,2-Dichlorooxirane + GSH ⇌ 2-(S-Glutathionyl)acetyl chloride + Cl- + H+ | cytosol | 2.5.1.18 | pfb:VO64_0626 | -
rxn04903_c: Trichloroethene:Glutathione S-(1,2-Dichlorovinyl)Transferase | TCE + GSH ⇌ DCVG + H+ + Cl- | cytosol | 2.5.1.18 | pfb:VO64_0626 | -
rxn07181_c: 2-(S-Glutathionyl)Acetyl-Chloride:Glutathione 2-(S-Glutathionyl)Acetyltransferase | GSH + 2-(S-Glutathionyl)acetyl chloride ⇌ 2-(S-Glutathionyl)acetyl glutathione + H+ + Cl- | cytosol | 2.5.1.18 | pfb:VO64_0626 | -
rxn04896_c: Chloroacetyl-Chloride:Glutathione S-Chloroacetyltransferase | Chloroacetyl chloride + GSH ⇌ S-(2-Chloroacetyl)glutathione + H+ + Cl- | cytosol | 2.5.1.18 | pfb:VO64_0626 | -
rxn04832_c: 1-Nitro-5-Hydroxy-6-Glutathionyl-5,6-Dihydronaphthalene Glutathione-Lyase (Epoxide-Forming) | 1-Nitronaphthalene-5,6-oxide + GSH ⇌ 1-Nitro-5-hydroxy-6-glutathionyl-5,6-dihydronaphthalene | cytosol | 2.5.1.18 | pfb:VO64_0626 | -
rxn04830_c: 1-Nitro-7-Hydroxy-8-Glutathionyl-7,8-Dihydronaphthalene Glutathione-Lyase (Epoxide-Forming) | 1-Nitronaphthalene-7,8-oxide + GSH ⇌ 1-Nitro-7-hydroxy-8-glutathionyl-7,8-dihydronaphthalene | cytosol | 2.5.1.18 | pfb:VO64_0626 | -
rxn04873_c: 2,3-Dihydro-2-S-Glutathionyl-3-Hydroxy Bromobenzene Glutathione-Lyase (Epoxide-Forming) | Bromobenzene-2,3-oxide + GSH ⇌ 2,3-Dihydro-2-S-glutathionyl-3-hydroxy bromobenzene | cytosol | 2.5.1.18 | pfb:VO64_0626 | -
rxn15652_c: 7,8-dihydro-7-hydroxy-8-S-glutathionyl-benzo[a]pyrene hydrolase | Benzo[a]pyrene-cis-7,8-dihydrodiol + GSH ⇌ 7,8-Dihydro-7-hydroxy-8-S-glutathionyl-benzo[a]pyrene + H2O | cytosol | 2.5.1.18 | pfb:VO64_0626 | -
rxn04811_c: (1S)-Hydroxy-(2S)-Glutathionyl-1,2-Dihydronaphthalene Glutathione-Lyase (Epoxide-Forming) | (1S,2R)-Naphthalene epoxide + GSH ⇌ (1S)-Hydroxy-(2S)-glutathionyl-1,2-dihydronaphthalene | cytosol | 2.5.1.18 | pfb:VO64_0626 | -
rxn04894_c: S-(2,2-Dichloro-1-Hydroxy)Ethyl-Glutathione 2,2-Dichloroacetaldehyde-Lyase (Glutathione-Forming) | 2,2-Dichloroacetaldehyde + GSH ⇌ S-(2,2-Dichloro-1-hydroxy)ethyl glutathione | cytosol | 2.5.1.18 | pfb:VO64_0626 | -
rxn04886_c: 4,5-Dihydro-4-Hydroxy-5-S-Glutathionyl-Benzo[A]Pyrene Glutathione-Lyase (Epoxide-Forming) | Benzo[a]pyrene-4,5-oxide + GSH ⇌ 4,5-Dihydro-4-hydroxy-5-S-glutathionyl-benzo[a]pyrene | cytosol | 2.5.1.18 | pfb:VO64_0626 | -
rxn31883_c: 2-Bromoacetaldehyde:Glutathione S-(Formylmethyl)Transferase | 2-Bromoacetaldehyde + GSH ⇌ HBr + S-(Formylmethyl)glutathione + H+ | cytosol | 2.5.1.18 | pfb:VO64_0626 | -
rxn32152_c: 1,2-Dibromoethane:Glutathione Ethylenetransferase | 1,2-Dibromoethane + GSH ⇌ Glutathione episulfonium ion + H+ + 2 HBr | cytosol | 2.5.1.18 | pfb:VO64_0626 | -
rxn04810_c: (1R)-Glutathionyl-(2R)-Hydroxy-1,2-Dihydronaphthalene Glutathione-Lyase (Epoxide-Forming) | GSH + (1S,2R)-Naphthalene epoxide ⇌ (1R)-Glutathionyl-(2R)-hydroxy-1,2-dihydronaphthalene | cytosol | 2.5.1.18 | pfb:VO64_0626 | -
rxn04872_c: 3,4-Dihydro-3-Hydroxy-4-S-Glutathionyl Bromobenzene Glutathione-Lyase (Epoxide-Forming) | Bromobenzene-3,4-oxide + GSH ⇌ 3,4-Dihydro-3-hydroxy-4-S-glutathionyl bromobenzene | cytosol | 2.5.1.18 | pfb:VO64_0626 | -
rxn04833_c: 1-Nitro-5-Glutathionyl-6-Hydroxy-5,6-Dihydronaphthalene Glutathione-Lyase (Epoxide-Forming) | GSH + 1-Nitronaphthalene-5,6-oxide ⇌ 1-Nitro-5-glutathionyl-6-hydroxy-5,6-dihydronaphthalene | cytosol | 2.5.1.18 | pfb:VO64_0626 | -
rxn04809_c: (1R)-Hydroxy-(2R)-Glutathionyl-1,2-Dihydronaphthalene Glutathione-Lyase (Epoxide-Forming) | (1R,2S)-Naphthalene epoxide + GSH ⇌ (1R)-Hydroxy-(2R)-glutathionyl-1,2-dihydronaphthalene | cytosol | 2.5.1.18 | pfb:VO64_0626 | -
rxn04831_c: 1-Nitro-7-Glutathionyl-8-Hydroxy-7,8-Dihydronaphthalene Glutathione-Lyase (Epoxide-Forming) | GSH + 1-Nitronaphthalene-7,8-oxide ⇌ 1-Nitro-7-glutathionyl-8-hydroxy-7,8-dihydronaphthalene | cytosol | 2.5.1.18 | pfb:VO64_0626 | -
rxn32682_c: Trichloroethanol:NAD+ oxidoreductase | Chloral hydrate + NADH + H+ ⇌ Trichloroethanol + H2O + NAD | cytosol | 1.1.1.1 | ttm:Tthe_0864 | -

Genes: ppy:PPE_00921, pfb:VO64_0626, ttm:Tthe_0864